One subsystem of iYL1228 strain model KP12772, a genome-scale metabolic model of Klebsiella pneumoniae strain KP12772: 5 reactions and 7 genes.

1. Glutaminase, EC 1.4.1.13, 1.4.7.1, 3.5.1.2
   L-Glutamine + H2O -> L-Glutamate + Ammonium  (cytosol)
   Genes: pabB [KPN_02328] or yneH [KPN_01636]

2. Glutamate dehydrogenase  NAD, EC 1.4.1.2, 1.4.1.3, 1.4.1.4
   L-Glutamate + H2O + NAD+ <-> 2-Oxoglutarate + H+ + NADH + Ammonium  (cytosol)
   Genes: gdhA [KPN_01210] or KPN_01492

3. Glutamate dehydrogenase (NADP), EC 1.4.1.13, 1.4.1.3, 1.4.1.4
   L-Glutamate + H2O + NADP+ <-> 2-Oxoglutarate + H+ + NADPH + Ammonium  (cytosol)
   Genes: gdhA [KPN_01210] or KPN_01492

4. Glutamate synthase (NADPH), EC 1.4.1.13
   2-Oxoglutarate + L-Glutamine + H+ + NADPH -> 2 L-Glutamate + NADP+  (cytosol)
   Genes: gltB [KPN_03624] and gltD [KPN_03625]

5. Glutaminase, EC 1.4.1.13, 1.4.7.1, 3.5.1.2
   L-Glutamine + H2O -> L-Glutamate + Ammonium  (periplasm)
   Genes: KPN_01165

Genes: gdhA, KPN_01492, pabB, yneH, KPN_01165, gltB, gltD

Subsystem: Glutamate Metabolism